Lysine metabolism in Pseudomonas aeruginosa E2
Subsystem of AGORA2 Pseudomonas aeruginosa E2, a genome-scale metabolic model of Pseudomonas aeruginosa E2, version 2.01. It holds 26 reactions and 32 genes.
Reactions are grouped by the subsystem they have in other AGORA2 strains.

1. Delta1-piperideine-2-carboxylate reductase (1PPDCRx), EC 1.5.1.21
   L-pipecolic acid + Nicotinamide adenine dinucleotide <-> 1-piperideine-2-carboxylate + proton + Nicotinamide adenine dinucleotide - reduced  (cytoplasm)
   Genes: P998_RS22035
   MetaNetX MNXR68120

2. Delta1-piperideine-2-carboxylate reductase (1PPDCRy), EC 1.5.1.21
   L-pipecolic acid + Nicotinamide adenine dinucleotide phosphate <-> 1-piperideine-2-carboxylate + proton + Nicotinamide adenine dinucleotide phosphate - reduced  (cytoplasm)
   Genes: P998_RS22035
   MetaNetX MNXR68119

3. 3-aminobutyryl-CoA ammonia-lyase (3ABUTCOAL), EC 4.3.1.14
   L-3-Aminobutyryl-CoA + proton -> crotonoyl-CoA(4-) + Ammonium  (cytoplasm)
   Genes: WP_004365960.1
   MetaNetX MNXR93777

4. Lysine biosynthesis AAA pathway 2/AcetylCoA to Lysine (ACCOALYS2)
   N2-Acetyl-L-aminoadipyl-delta-phosphate + Nicotinamide adenine dinucleotide phosphate - reduced -> N2-Acetyl-L-aminoadipate semialdehyde + Nicotinamide adenine dinucleotide phosphate + hydrogenphosphate  (cytoplasm)
   Genes: P998_RS12360 or P998_RS11415 or WP_003111187.1
   MetaNetX MNXR22677

5. 5-Aminopentanamide amidohydrolase (APENTAMAH), EC 3.5.1.30
   5-Aminopentanamide + Water -> 5-Aminopentanoate + Ammonium  (cytoplasm)
   Genes: P998_RS10040 or P998_RS10040
   MetaNetX MNXR93751

6. 5-aminopentanoate:2-oxoglutarate aminotransferase (APTNAT), EC 2.6.1.48
   5-Aminopentanoate + 2-Oxoglutarate <-> L-glutamate + 5-Oxopentanoate  (cytoplasm)
   MetaNetX MNXR30727

7. succinyldiaminopimelate transaminase (SDPTA), EC 2.6.1.17
   2-Oxoglutarate + N-Succinyl-LL-2,6-diaminoheptanedioate <-> L-glutamate + N-Succinyl-2-L-amino-6-oxoheptanedioate  (cytoplasm)
   Genes: 1163395.3.1275_10.peg
   MetaNetX MNXR32377

8. glutarate-semialdehyde:NAD+ oxidoreductase (OXPTNDH), EC 1.2.1.20
   Water + Nicotinamide adenine dinucleotide + 5-Oxopentanoate <-> Glutarate + 2 proton + Nicotinamide adenine dinucleotide - reduced  (cytoplasm)
   Genes: P998_RS30475
   MetaNetX MNXR4009

9. glutaryl-CoA synthetase (GLCOAS), EC 6.2.1.6
   ATP + Coenzyme A + Glutarate -> ADP + glutaryl-CoA(5-) + hydrogenphosphate  (cytoplasm)

10. N2-(D-1-carboxylethyl)-L-lysine:NADP+ oxidoreductase (L-lysine-forming) (CELYSOR)
   Water + Lysopine + Nicotinamide adenine dinucleotide phosphate <-> proton + L-lysine + Nicotinamide adenine dinucleotide phosphate - reduced + Pyruvate  (cytoplasm)
   Genes: P998_RS29820 or WP_003142635.1

11. lysine decarboxylase (LYSDC), EC 4.1.1.18
   proton + L-lysine -> 1,5-Diaminopentane + Carbon dioxide  (cytoplasm)
   Genes: WP_003095365.1 or P998_RS19240
   MetaNetX MNXR3346

12. Cadaverine aminotranferase (DAPAT)
   1,5-Diaminopentane + 2-Oxoglutarate -> L-glutamate + Water + proton + Piperideine  (cytoplasm)

13. Piperideine dehydrogenase (PPRDNDH), EC 1.5.1
   2 Water + Nicotinamide adenine dinucleotide + Piperideine -> 5-Aminopentanoate + proton + Nicotinamide adenine dinucleotide - reduced  (cytoplasm)

14. L-lysine:oxygen 6-oxidoreductase (deaminating) (LYSOR)
   Water + L-lysine + O2 -> L-allysine + Hydrogen peroxide + Ammonium  (cytoplasm)
   Genes: P998_RS21955 or WP_003145329.1

15. Lysine racemase (LYSR)
   L-lysine <-> D-lysine  (cytoplasm)
   Genes: P998_RS19680 or P998_RS12885 or P998_RS27590

16. D-2,6-Diaminohexanoic acid 5,6-aminomutase (DAHAM)
   D-lysine <-> 2,5-Diaminohexanoate  (cytoplasm)
   Genes: WP_003093150.1

17. 4-hydroxy-tetrahydrodipicolinate synthase (4HTHDS)
   L-Aspartate 4-semialdehyde + Pyruvate <-> 4-hydroxy-tetrahydrodipicolinate + Water + proton  (cytoplasm)
   Genes: 1163395.3.3032.peg or 1163395.3.4102.peg

18. 4-hydroxy-tetrahydrodipicolinate reductase (4HTHDR)
   4-hydroxy-tetrahydrodipicolinate + proton + Nicotinamide adenine dinucleotide - reduced <-> Water + Nicotinamide adenine dinucleotide + 2,3,4,5-Tetrahydrodipicolinate  (cytoplasm)
   Genes: 1163395.3.4953.peg

19. tetrahydrodipicolinate succinylase (THDPS), EC 2.3.1.117
   Water + Succinyl-CoA + 2,3,4,5-Tetrahydrodipicolinate -> Coenzyme A + N-Succinyl-2-L-amino-6-oxoheptanedioate  (cytoplasm)
   Genes: 1163395.3.1268.peg
   MetaNetX MNXR5036

20. N-acetyl-L,L-diaminopimelate deacetylase (DAPDA), EC 3.5.1.47
   Water + N6-Acetyl-LL-2,6-diaminoheptanedioate <-> LL-2,6-Diaminoheptanedioate + Acetate  (cytoplasm)
   Genes: 1163395.3.5501_17.peg
   MetaNetX MNXR6536

21. diaminopimelate epimerase (DAPE), EC 5.1.1.7
   LL-2,6-Diaminoheptanedioate <-> meso-2,6-Diaminoheptanedioate  (cytoplasm)
   Genes: P998_RS28045 or WP_003114344.1
   MetaNetX MNXR1432

22. diaminopimelate decarboxylase (DAPDC), EC 4.1.1.20
   meso-2,6-Diaminoheptanedioate + proton -> Carbon dioxide + L-lysine  (cytoplasm)
   Genes: 1163395.3.2256_22.peg or 1163395.3.4678_22.peg or 1163395.3.4810_21.peg or 1163395.3.4951_22.peg
   MetaNetX MNXR1430

23. HMR 6975 (HMR_6975), EC 2.1.1.43
   S-Adenosyl-L-methionine + Peptidyl-L-lysine -> Protein N6-Methyl-L-Lysine + S-Adenosyl-L-homocysteine  (cytoplasm)
   Genes: P998_RS12115
   Rhea 51739; KEGG R03875

24. S-Adenosyl-L-Methionine:Cytochrome-C-L-Lysine N6-Methyltransferase (HMR_6976), EC 2.1.1.43
   Protein N6-Methyl-L-Lysine + S-Adenosyl-L-methionine -> Protein N6,N6-dimethyl-L-lysine + S-Adenosyl-L-homocysteine  (cytoplasm)
   Genes: P998_RS12115
   Rhea 54199; KEGG R04866

25. L-pipecolate oxidase (1.5.3.7) (LPCOX)
   L-pipecolic acid + O2 -> Hydrogen peroxide + proton + 1-piperideine-6-carboxylate  (cytoplasm)
   Genes: P998_RS23145
   MetaNetX MNXR3261

26. succinyl-diaminopimelate desuccinylase (SDPDS), EC 3.5.1.18
   Water + N-Succinyl-LL-2,6-diaminoheptanedioate -> LL-2,6-Diaminoheptanedioate + Succinate  (cytoplasm)
   Genes: 1163395.3.3938.peg
   MetaNetX MNXR4792